1407462.3 (emmamglass/PATHGENN): Ubiquinone and other terpenoid-quinone biosynthesis
Organism: Helicobacter pylori BM012A
18 reactions and 12 genes.
The model file names no subsystems; reactions are grouped by the subsystem or pathway that their identifiers have in BiGG, VMH, KEGG or MetaCyc, so a group may be only a fragment of its pathway.
The model names genes by KEGG entries, such as heb:U063_0977. These are probably homologs, not this organism's own genes.

- L-Tyrosine + 2-Oxoglutarate <-> p-hydroxyphenylpyruvate + L-Glutamate in the cytosol. Tyrosine Transaminase (EC 2.6.1.1, 2.6.1.5, 2.6.1.57), encoded by heb:U063_0977.
- 2-Polyprenyl-6-methoxy-1,4-benzoquinone + S-Adenosyl-L-methionine <-> 2-Polyprenyl-3-methyl-6-methoxy-1,4-benzoquinone + S-Adenosyl-homocysteine + H+ in the cytosol. R08774 (EC 2.1.1.201), encoded by ccha:ELD05_13145 or heb:U063_1505.
- 2dmmq7 + S-Adenosyl-L-methionine <-> S-Adenosyl-homocysteine + H+ + mql7 in the cytosol. S-Adenosyl-L-Methione:Demethylmenaquinone Methyltransferase (EC 2.1.1.163), encoded by ccha:ELD05_13145 or heb:U063_1505.
- Demethylmenaquinol + S-Adenosyl-L-methionine <-> S-Adenosyl-homocysteine + H+ + Menaquinol in the cytosol. S-adenosyl-L-methione:demethylmenaquinol methyltransferase (EC 2.1.1.163), encoded by ccha:ELD05_13145 or heb:U063_1505.
- 2-Octaprenyl-3-methyl-5-hydroxy-6-methoxy-1,4-benzoquinone + S-Adenosyl-L-methionine <-> Ubiquinone-8 + S-Adenosyl-homocysteine + 3 H+ in the cytosol. R05614 (EC 2.1.1.64), encoded by tig:THII_0670.
- 2-Octaprenyl-6-hydroxyphenol + S-Adenosyl-L-methionine <-> 2-Octaprenyl-6-methoxyphenol + S-Adenosyl-homocysteine + H+ in the cytosol. S-Adenosyl-L-Methionine:3-(All-Trans-Octaprenyl)Benzene-1,2-Diol 2-O-Methyltransferase (EC 2.1.1.222), encoded by tig:THII_0670.
- 3-Polyprenylcatechol + S-Adenosyl-L-methionine <-> 2-Polyprenyl-6-methoxyphenol + S-Adenosyl-homocysteine + H+ in the cytosol. S-Adenosyl-L-Methionine:3-Polyprenylcatechol 1-O-Methyltransferase; (EC 2.1.1.-, 2.1.1.222), encoded by tig:THII_0670.
- 2-Polyprenyl-3-methyl-5-hydroxy-6-methoxy-1,4-benzoquinone + S-Adenosyl-L-methionine <-> S-Adenosyl-homocysteine + Q in the cytosol. R08781 (EC 2.1.1.114, 2.1.1.64), encoded by tig:THII_0670.
- NADH + H+ + mql7 <-> NAD + Menaquinol in the cytosol. Nadh:Menaquinone Oxidoreductase (EC 1.6.5.2), encoded by nfl:COO91_09406.
- 2-Octaprenyl-6-methoxy-1,4-benzoquinone + S-Adenosyl-L-methionine -> 2-Octaprenyl-3-methyl-6-methoxy-1,4-benzoquinone + S-Adenosyl-homocysteine + H+ in the cytosol. rxn03397_c (EC 2.1.1.201), encoded by ccha:ELD05_13145 or heb:U063_1505.
- Demethylphylloquinone + S-Adenosyl-L-methionine -> Vitamin K1 + S-Adenosyl-homocysteine + H+ in the cytosol. rxn04674 (EC 2.1.1.163), encoded by ccha:ELD05_13145 or heb:U063_1505.
- 4-Hydroxybenzoyl-CoA + H2O -> 4-Hydroxybenzoate + CoA + H+ in the cytosol. 4-Hydroxybenzoyl-CoA hydrolase (EC 3.1.2.23), encoded by ebh:BSEPE_1076.
- 4-Hydroxybenzoate + Farnesylfarnesylgeraniol -> 3-Octaprenyl-4-hydroxybenzoate + PPi + H+ in the cytosol. All-Trans-Octaprenyl-Diphosphate:4-Hydroxybenzoate 3-Octaprenyltransferase (EC 2.5.1.-, 2.5.1.39), encoded by heb:U063_0068.
- Polyprenyl diphosphate + 4-Hydroxybenzoate <-> 4-Hydroxy-3-polyprenylbenzoate + PPi + H+ in the cytosol. Polyisopentenylpyrolinate:4-hydroxybenzoate nonaprenyltransferase (EC 2.5.1.-, 2.5.1.39), encoded by heb:U063_0068.
- 2-Polyprenylphenol + CO2 <-> H+ + 4-Hydroxy-3-polyprenylbenzoate in the cytosol. 4-hydroxy-3-polyprenylbenzoate carboxy-lyase (EC 4.1.1.-), encoded by heb:U063_1498 or heb:U063_1370.
- Dehypoxanthine futalosine -> Cyclic de-hypoxanthine futalosine + 2 H+ in the cytosol. R08588 (EC 1.21.-.-), encoded by saf:SULAZ_1656 or hph:HPLT_03280.
- delta-Tocopherol + S-Adenosyl-L-methionine -> beta-Tocopherol + S-Adenosyl-homocysteine + H+ in the cytosol. RXN-2562 (EC 2.1.1.95), encoded by moc:BB934_00915.
- gamma-Tocopherol + S-Adenosyl-L-methionine -> Vitamin E + S-Adenosyl-homocysteine + H+ in the cytosol. S-adenosyl-L-methionine:gamma-tocopherol 5-O-methyltransferase (EC 2.1.1.95), encoded by moc:BB934_00915.